A KEGG organism pathway
Organism: Pseudomonas sp. MT-1 (Prokaryotes > Bacteria > other Gammaproteobacteria > Pseudomonas)
Genes are placed on KEGG's reference pathway by orthology. The organism may not use every step.

Reaction sequence 1
Step 1: alpha-D-Glucose => alpha-D-Glucose 6-phosphate. ATP + alpha-D-Glucose <=> ADP + alpha-D-Glucose 6-phosphate (R01786, EC 2.7.1.2). Catalysed by glucokinase: MT1_2763.
Step 2: alpha-D-Glucose 6-phosphate <=> D-Fructose 6-phosphate (R13199, EC 5.3.1.9). Catalysed by glucose-6-phosphate isomerase: MT1_3678.
Step 3: D-Fructose 6-phosphate => D-Fructose 1,6-bisphosphate. ATP + D-Fructose 6-phosphate <=> ADP + D-Fructose 1,6-bisphosphate (R00756, EC 2.7.1.11). Catalysed by 6-phosphofructokinase 2: MT1_1972.
Step 4: D-Fructose 1,6-bisphosphate <=> Glycerone phosphate + D-Glyceraldehyde 3-phosphate (R01068, EC 4.1.2.13). Catalysed by fructose-bisphosphate aldolase, class II: MT1_0801.
Step 5: Glycerone phosphate <=> D-Glyceraldehyde 3-phosphate. D-Glyceraldehyde 3-phosphate <=> Glycerone phosphate (R01015, EC 5.3.1.1). Catalysed by triosephosphate isomerase (TIM): MT1_3694.
Step 6: D-Glyceraldehyde 3-phosphate <=> 3-Phospho-D-glyceroyl phosphate. D-Glyceraldehyde 3-phosphate + Orthophosphate + NAD+ <=> 3-Phospho-D-glyceroyl phosphate + NADH + H+ (R01061, EC 1.2.1.12). Catalysed by glyceraldehyde 3-phosphate dehydrogenase (phosphorylating): MT1_2765, MT1_3268, MT1_4345.
Step 7: 3-Phospho-D-glyceroyl phosphate <=> 3-Phospho-D-glycerate. ATP + 3-Phospho-D-glycerate <=> ADP + 3-Phospho-D-glyceroyl phosphate (R01512, EC 2.7.2.3). Catalysed by phosphoglycerate kinase: MT1_0798.
Step 8: 3-Phospho-D-glycerate <=> 2-Phospho-D-glycerate. 2-Phospho-D-glycerate <=> 3-Phospho-D-glycerate (R01518, EC 5.4.2.12). Catalysed by 2,3-bisphosphoglycerate-independent phosphoglycerate mutase: MT1_0628.
Step 9: 2-Phospho-D-glycerate <=> Phosphoenolpyruvate. 2-Phospho-D-glycerate <=> Phosphoenolpyruvate + H2O (R00658, EC 4.2.1.11). Catalysed by enolase 1/2/3: MT1_3323.
Step 10: Phosphoenolpyruvate => Pyruvate. ATP + Pyruvate <=> ADP + Phosphoenolpyruvate (R00200, EC 2.7.1.40). Catalysed by pyruvate kinase: MT1_3472, MT1_3599.

Reaction sequence 2
Step 1: Acetyl-CoA + Oxaloacetate <=> Citrate. Citrate + CoA <=> Acetyl-CoA + H2O + Oxaloacetate (R00351, EC 2.3.3.1, 2.3.3.5). Catalysed by citrate synthase: MT1_2017; 2-methylcitrate synthase: MT1_2078.
Step 2: Citrate => Isocitrate. Citrate <=> cis-Aconitate + H2O (R01325, EC 4.2.1.3). Catalysed by aconitate hydratase 2 / 2-methylisocitrate dehydratase: MT1_2535; aconitate hydratase A / 2-methylisocitrate dehydratase: MT1_2640. Then: Isocitrate <=> cis-Aconitate + H2O (R01900, EC 4.2.1.3). Catalysed by aconitate hydratase 2 / 2-methylisocitrate dehydratase: MT1_2535; aconitate hydratase A / 2-methylisocitrate dehydratase: MT1_2640. Alternatively: Citrate <=> Isocitrate (R01324, EC 4.2.1.3). Catalysed by aconitate hydratase 2 / 2-methylisocitrate dehydratase: MT1_2535; aconitate hydratase A / 2-methylisocitrate dehydratase: MT1_2640.
Step 3: Isocitrate => 2-Oxoglutarate. Isocitrate + NADP+ <=> Oxalosuccinate + NADPH + H+ (R01899, EC 1.1.1.42). Catalysed by isocitrate dehydrogenase: MT1_2098, MT1_2099. Then: Oxalosuccinate <=> 2-Oxoglutarate + CO2 (R00268, EC 1.1.1.42). Catalysed by isocitrate dehydrogenase: MT1_2098, MT1_2099. Alternatively: Isocitrate + NADP+ <=> 2-Oxoglutarate + CO2 + NADPH + H+ (R00267, EC 1.1.1.42). Catalysed by isocitrate dehydrogenase: MT1_2098, MT1_2099.
Step 4: 2-Oxoglutarate + Enzyme N6-(lipoyl)lysine => [Dihydrolipoyllysine-residue succinyltransferase] S-succinyldihydrolipoyllysine. 2-Oxoglutarate + Thiamin diphosphate <=> 3-Carboxy-1-hydroxypropyl-ThPP + CO2 (R00621, EC 1.2.4.2). Catalysed by 2-oxoglutarate dehydrogenase E1 component: MT1_2022. Then: 3-Carboxy-1-hydroxypropyl-ThPP + Enzyme N6-(lipoyl)lysine <=> [Dihydrolipoyllysine-residue succinyltransferase] S-succinyldihydrolipoyllysine + Thiamin diphosphate (R03316, EC 1.2.4.2). Catalysed by 2-oxoglutarate dehydrogenase E1 component: MT1_2022. Alternatively: 2-Oxoglutarate + Enzyme N6-(lipoyl)lysine <=> [Dihydrolipoyllysine-residue succinyltransferase] S-succinyldihydrolipoyllysine + CO2 (R01700, EC 1.2.4.2). Catalysed by 2-oxoglutarate dehydrogenase E1 component: MT1_2022.
Step 5: [Dihydrolipoyllysine-residue succinyltransferase] S-succinyldihydrolipoyllysine => Succinyl-CoA + Enzyme N6-(dihydrolipoyl)lysine. Succinyl-CoA + Enzyme N6-(dihydrolipoyl)lysine <=> CoA + [Dihydrolipoyllysine-residue succinyltransferase] S-succinyldihydrolipoyllysine (R02570, EC 2.3.1.61). Catalysed by 2-oxoglutarate dehydrogenase E2 component (dihydrolipoamide succinyltransferase): MT1_2023.
Step 6: Enzyme N6-(dihydrolipoyl)lysine => Enzyme N6-(lipoyl)lysine. Enzyme N6-(dihydrolipoyl)lysine + NAD+ <=> Enzyme N6-(lipoyl)lysine + NADH + H+ (R07618, EC 1.8.1.4). Catalysed by dihydrolipoyl dehydrogenase: MT1_2024.
Step 7: Succinyl-CoA <=> Succinate. ATP + Succinate + CoA <=> ADP + Orthophosphate + Succinyl-CoA (R00405, EC 6.2.1.5). Catalysed by succinyl-CoA synthetase alpha subunit: MT1_2026; succinyl-CoA synthetase beta subunit: MT1_2025. Alternatively: Succinyl-CoA + Acetate <=> Acetyl-CoA + Succinate (R10343, EC 2.8.3.18). Catalysed by succinyl-CoA:acetate CoA-transferase: MT1_3172.
Step 8: Succinate <=> Fumarate. Quinone + Succinate <=> Hydroquinone + Fumarate (R02164, EC 1.3.5.1). Catalysed by succinate dehydrogenase flavoprotein subunit: MT1_2020; succinate dehydrogenase iron-sulfur subunit: MT1_2021; succinate dehydrogenase cytochrome b subunit: MT1_2018; succinate dehydrogenase membrane anchor subunit: MT1_2019.
Step 9: Fumarate <=> (S)-Malate. (S)-Malate <=> Fumarate + H2O (R01082, EC 4.2.1.2). Catalysed by fumarate hydratase, class I: MT1_3603; fumarate hydratase, class II: MT1_2858.
Step 10: (S)-Malate => Oxaloacetate. (S)-Malate + Quinone <=> Oxaloacetate + Hydroquinone (R00361, EC 1.1.5.4). Catalysed by malate dehydrogenase (quinone): MT1_3645.

Reaction sequence 3
Step 1: Oxaloacetate + Propanoyl-CoA <=> 2-Methylcitrate. 2-Methylcitrate + CoA <=> Propanoyl-CoA + Oxaloacetate + H2O (R00931, EC 2.3.3.5). Catalysed by 2-methylcitrate synthase: MT1_2078.
Step 2: 2-Methylcitrate => 2-Methyl-trans-aconitate. 2-Methylcitrate <=> 2-Methyl-trans-aconitate + H2O (R11263, EC 4.2.1.117). Catalysed by 2-methylcitrate dehydratase (2-methyl-trans-aconitate forming): MT1_2079.
Step 3: 2-Methyl-trans-aconitate <=> (Z)-But-2-ene-1,2,3-tricarboxylate (R11264, EC 5.3.3.-). Catalysed by 2-methylaconitate isomerase: MT1_2080.
Step 4: (Z)-But-2-ene-1,2,3-tricarboxylate <=> (2S,3R)-3-Hydroxybutane-1,2,3-tricarboxylate. (2S,3R)-3-Hydroxybutane-1,2,3-tricarboxylate <=> (Z)-But-2-ene-1,2,3-tricarboxylate + H2O (R04425, EC 4.2.1.99). Catalysed by aconitate hydratase 2 / 2-methylisocitrate dehydratase: MT1_2535; aconitate hydratase A / 2-methylisocitrate dehydratase: MT1_2640.
Step 5: (2S,3R)-3-Hydroxybutane-1,2,3-tricarboxylate <=> Succinate. (2S,3R)-3-Hydroxybutane-1,2,3-tricarboxylate <=> Pyruvate + Succinate (R00409, EC 4.1.3.30). Catalysed by isocitrate/methylisocitrate lyase: MT1_2089; methylisocitrate lyase: MT1_2077.
Step 6: Succinate <=> Fumarate. Reaction R02164 (MT1_2020, MT1_2021, MT1_2018, MT1_2019), as in step 8 of reaction sequence 2.
Step 7: Fumarate <=> (S)-Malate. Reaction R01082 (MT1_3603, MT1_2858), as in step 9 of reaction sequence 2.
Step 8: (S)-Malate => Oxaloacetate. Reaction R00361 (MT1_3645), as in step 10 of reaction sequence 2.

Reaction sequence 4
Step 1: D-Fructose 6-phosphate + D-Glyceraldehyde 3-phosphate <=> D-Erythrose 4-phosphate + D-Xylulose 5-phosphate (R01067, EC 2.2.1.1). Catalysed by transketolase: MT1_0796.
Step 2: D-Erythrose 4-phosphate + D-Fructose 6-phosphate <=> Sedoheptulose 7-phosphate + D-Glyceraldehyde 3-phosphate. Sedoheptulose 7-phosphate + D-Glyceraldehyde 3-phosphate <=> D-Erythrose 4-phosphate + D-Fructose 6-phosphate (R08575, EC 2.2.1.2). Catalysed by transaldolase: MT1_2837.
Step 3: Sedoheptulose 7-phosphate + D-Glyceraldehyde 3-phosphate <=> D-Ribose 5-phosphate + D-Xylulose 5-phosphate (R01641, EC 2.2.1.1). Catalysed by transketolase: MT1_0796.
Step 4: D-Xylulose 5-phosphate <=> D-Ribulose 5-phosphate. D-Ribulose 5-phosphate <=> D-Xylulose 5-phosphate (R01529, EC 5.1.3.1). Catalysed by ribulose-phosphate 3-epimerase: MT1_4167.
Step 5: D-Ribulose 5-phosphate <=> D-Ribose 5-phosphate. D-Ribose 5-phosphate <=> D-Ribulose 5-phosphate (R01056, EC 5.3.1.6). Catalysed by ribose 5-phosphate isomerase A: MT1_4428.

Reaction sequence 5
Step 1: beta-D-Glucose 6-phosphate => D-Glucono-1,5-lactone 6-phosphate. beta-D-Glucose 6-phosphate + NADP+ <=> D-Glucono-1,5-lactone 6-phosphate + NADPH + H+ (R02736, EC 1.1.1.363, 1.1.1.49). Catalysed by glucose-6-phosphate 1-dehydrogenase: MT1_0073, MT1_2753.
Step 2: D-Glucono-1,5-lactone 6-phosphate => 6-Phospho-D-gluconate. D-Glucono-1,5-lactone 6-phosphate + H2O <=> 6-Phospho-D-gluconate (R02035, EC 3.1.1.31). Catalysed by 6-phosphogluconolactonase: MT1_2752; 6-phosphogluconolactonase: MT1_0102.
Step 3: 6-Phospho-D-gluconate => 2-Dehydro-3-deoxy-6-phospho-D-gluconate. 6-Phospho-D-gluconate <=> 2-Dehydro-3-deoxy-6-phospho-D-gluconate + H2O (R02036, EC 4.2.1.12). Catalysed by phosphogluconate dehydratase: MT1_2764.
Step 4: 2-Dehydro-3-deoxy-6-phospho-D-gluconate <=> D-Glyceraldehyde 3-phosphate + Pyruvate (R05605, EC 4.1.2.14). Catalysed by 2-dehydro-3-deoxyphosphogluconate aldolase / (4S)-4-hydroxy-2-oxoglutarate aldolase: MT1_2751.

Reaction sequence 6
Step 1: Glycine + Lipoylprotein <=> [Protein]-S8-aminomethyldihydrolipoyllysine + CO2 (R03425, EC 1.4.4.2). Catalysed by glycine cleavage system P protein (glycine dehydrogenase): MT1_0646.
Step 2: [Protein]-S8-aminomethyldihydrolipoyllysine + Tetrahydrofolate <=> Dihydrolipoylprotein + 5,10-Methylenetetrahydrofolate + Ammonia (R04125, EC 2.1.2.10). Catalysed by glycine cleavage system T protein (aminomethyltransferase): MT1_0644.
Step 3: Dihydrolipoylprotein => Lipoylprotein. Dihydrolipoylprotein + NAD+ <=> Lipoylprotein + NADH + H+ (R03815, EC 1.8.1.4). Catalysed by dihydrolipoyl dehydrogenase: MT1_2024.
Step 4: From the substrate of step 2: Glycine + Tetrahydrofolate => Ammonia + 5,10-Methylenetetrahydrofolate. Glycine + Tetrahydrofolate + NAD+ <=> 5,10-Methylenetetrahydrofolate + Ammonia + CO2 + NADH + H+ (R01221, EC 1.4.1.27). Catalysed by glycine cleavage system P protein (glycine dehydrogenase): MT1_0646; dihydrolipoyl dehydrogenase: MT1_2024; glycine cleavage system T protein (aminomethyltransferase): MT1_0644; glycine cleavage system H protein: MT1_0645.

Reaction sequence 7
Step 1: 3-Phospho-D-glycerate => 3-Phosphonooxypyruvate. 3-Phospho-D-glycerate + NAD+ <=> 3-Phosphonooxypyruvate + NADH + H+ (R01513, EC 1.1.1.95). Catalysed by D-3-phosphoglycerate dehydrogenase / 2-oxoglutarate reductase: MT1_4433.
Step 2: 3-Phosphonooxypyruvate => O-Phospho-L-serine. O-Phospho-L-serine + 2-Oxoglutarate <=> 3-Phosphonooxypyruvate + L-Glutamate (R04173, EC 2.6.1.52). Catalysed by phosphoserine aminotransferase: MT1_2399, MT1_2697.
Step 3: O-Phospho-L-serine => L-Serine. O-Phospho-L-serine + H2O <=> L-Serine + Orthophosphate (R00582, EC 3.1.3.3). Catalysed by phosphoserine phosphatase: MT1_0924; phosphoserine / homoserine phosphotransferase: MT1_2071.

Reaction sequence 8
Step 1: L-Serine => O-Acetyl-L-serine. L-Serine + Acetyl-CoA <=> O-Acetyl-L-serine + CoA (R00586, EC 2.3.1.30). Catalysed by serine O-acetyltransferase: MT1_1558.
Step 2: O-Acetyl-L-serine + Hydrogen sulfide => L-Cysteine. O-Acetyl-L-serine + Hydrogen sulfide <=> L-Cysteine + Acetate (R00897, EC 2.5.1.47). Catalysed by cysteine synthase: MT1_2806.

Reaction sequence 9
Step 1: Acetyl-CoA <=> Acetyl phosphate. Acetyl-CoA + Orthophosphate <=> CoA + Acetyl phosphate (R00230, EC 2.3.1.8). Catalysed by phosphate acetyltransferase: MT1_3625.
Step 2: Acetyl phosphate <=> Acetate. ATP + Acetate <=> ADP + Acetyl phosphate (R00315, EC 2.7.2.1). Catalysed by acetate kinase: MT1_3624.

Reaction sequence 10 (genes listed for only part of it)
Step 1: CO2 + D-Ribulose 1,5-bisphosphate => 3-Phospho-D-glycerate. Reaction R00024. No gene is listed for this step.
Step 2: 3-Phospho-D-glycerate <=> 3-Phospho-D-glyceroyl phosphate. Reaction R01512 (MT1_0798), as in step 7 of reaction sequence 1.
Step 3: 3-Phospho-D-glyceroyl phosphate <=> D-Glyceraldehyde 3-phosphate. Reaction R01061 (MT1_2765, MT1_3268, MT1_4345), as in step 6 of reaction sequence 1.
Step 4: D-Glyceraldehyde 3-phosphate <=> Glycerone phosphate. Reaction R01015 (MT1_3694), as in step 5 of reaction sequence 1.
Step 5: D-Glyceraldehyde 3-phosphate + Glycerone phosphate <=> D-Fructose 1,6-bisphosphate. Reaction R01068 (MT1_0801), as in step 4 of reaction sequence 1.
Step 6: D-Fructose 1,6-bisphosphate => D-Fructose 6-phosphate. D-Fructose 1,6-bisphosphate + H2O <=> D-Fructose 6-phosphate + Orthophosphate (R00762, EC 3.1.3.11). Catalysed by fructose-1,6-bisphosphatase I: MT1_0058.
Step 7: D-Fructose 6-phosphate + D-Glyceraldehyde 3-phosphate <=> D-Erythrose 4-phosphate + D-Xylulose 5-phosphate. Reaction R01067 (MT1_0796), as in step 1 of reaction sequence 4.
Step 8: D-Erythrose 4-phosphate + Glycerone phosphate => Sedoheptulose 1,7-bisphosphate. Sedoheptulose 1,7-bisphosphate <=> Glycerone phosphate + D-Erythrose 4-phosphate (R01829, EC 4.1.2.13). Catalysed by fructose-bisphosphate aldolase, class II: MT1_0801.
Step 9: From the product of step 7: D-Erythrose 4-phosphate + D-Fructose 6-phosphate <=> Sedoheptulose 7-phosphate + D-Glyceraldehyde 3-phosphate. Reaction R08575 (MT1_2837), as in step 2 of reaction sequence 4.
Step 10: From the product of step 8: Sedoheptulose 1,7-bisphosphate => Sedoheptulose 7-phosphate. Reaction R01845. No gene is listed for this step.
Step 11: Sedoheptulose 7-phosphate + D-Glyceraldehyde 3-phosphate <=> D-Ribose 5-phosphate + D-Xylulose 5-phosphate. Reaction R01641 (MT1_0796), as in step 3 of reaction sequence 4.
Step 12: D-Ribose 5-phosphate <=> D-Ribulose 5-phosphate. Reaction R01056 (MT1_4428), as in step 5 of reaction sequence 4.
Step 13: From the product of step 11: D-Xylulose 5-phosphate <=> D-Ribulose 5-phosphate. Reaction R01529 (MT1_4167), as in step 4 of reaction sequence 4.
Step 14: D-Ribulose 5-phosphate => D-Ribulose 1,5-bisphosphate. Reaction R01523. No gene is listed for this step.

Reaction sequence 11 (genes listed for only part of it)
Step 1: Glycine => L-Serine. 5,10-Methylenetetrahydrofolate + Glycine + H2O <=> Tetrahydrofolate + L-Serine (R00945, EC 2.1.2.1). Catalysed by glycine hydroxymethyltransferase: MT1_4032.
Step 2: L-Serine => Hydroxypyruvate. Reaction R00588. No gene is listed for this step.
Step 3: Hydroxypyruvate => D-Glycerate. D-Glycerate + NAD+ <=> Hydroxypyruvate + NADH + H+ (R01388, EC 1.1.1.29). Catalysed by glycerate dehydrogenase: MT1_3632.
Step 4: D-Glycerate => 2-Phospho-D-glycerate. D-Glycerate + ATP <=> 2-Phospho-D-glycerate + ADP (R08572, EC 2.7.1.165). Catalysed by glycerate 2-kinase: MT1_3471.
Step 5: 2-Phospho-D-glycerate <=> Phosphoenolpyruvate. Reaction R00658 (MT1_3323), as in step 9 of reaction sequence 1.
Step 6: Phosphoenolpyruvate => Oxaloacetate. Orthophosphate + Oxaloacetate <=> H2O + Phosphoenolpyruvate + CO2 (R00345, EC 4.1.1.31). Catalysed by phosphoenolpyruvate carboxylase: MT1_1631.
Step 7: Oxaloacetate <=> (S)-Malate. Reaction R00342. No gene is listed for this step.
Step 8: (S)-Malate => L-Malyl-CoA. Reaction R01256. No gene is listed for this step.
Step 9: L-Malyl-CoA <=> Glyoxylate. Reaction R00473. No gene is listed for this step.
Step 10: Glyoxylate => Glycine. Reaction R00588. No gene is listed for this step.

Reaction sequence 12 (genes listed for only part of it)
Step 1: Acetyl-CoA + Oxaloacetate <=> Citrate. Reaction R00351 (MT1_2017, MT1_2078), as in step 1 of reaction sequence 2.
Step 2: Citrate => cis-Aconitate. Reaction R01325 (MT1_2535, MT1_2640), as in step 2 of reaction sequence 2.
Step 3: cis-Aconitate => Isocitrate. Reaction R01900 (MT1_2535, MT1_2640), as in step 2 of reaction sequence 2.
Step 4: Isocitrate => Glyoxylate. Isocitrate <=> Succinate + Glyoxylate (R00479, EC 4.1.3.1). Catalysed by isocitrate/methylisocitrate lyase: MT1_2089.
Step 5: Acetyl-CoA + Glyoxylate <=> (S)-Malate. (S)-Malate + CoA <=> Acetyl-CoA + H2O + Glyoxylate (R00472, EC 2.3.3.9). Catalysed by malate synthase: MT1_0827, MT1_4401.
Step 6: (S)-Malate <=> Oxaloacetate. Reaction R00342. No gene is listed for this step.

Further reactions
  Acetyl-CoA => Malonyl-CoA. ATP + Acetyl-CoA + HCO3- <=> ADP + Orthophosphate + Malonyl-CoA (R00742, EC 6.4.1.2). Catalysed by acetyl-CoA carboxylase, biotin carboxylase subunit: MT1_1327; acetyl-CoA carboxylase carboxyl transferase subunit alpha: MT1_3327; acetyl-CoA carboxylase carboxyl transferase subunit beta: MT1_1936; acetyl-CoA carboxylase biotin carboxyl carrier protein: MT1_1328.
  3-Hydroxypropionyl-CoA => Propenoyl-CoA. 3-Hydroxypropionyl-CoA <=> Propenoyl-CoA + H2O (R03045, EC 4.2.1.17). Catalysed by 3-hydroxyacyl-CoA dehydrogenase / enoyl-CoA hydratase / 3-hydroxybutyryl-CoA epimerase / enoyl-CoA isomerase: MT1_2951.
  Crotonoyl-CoA <=> (S)-3-Hydroxybutanoyl-CoA. (S)-3-Hydroxybutanoyl-CoA <=> Crotonoyl-CoA + H2O (R03026, EC 4.2.1.17). Catalysed by 3-hydroxyacyl-CoA dehydrogenase / enoyl-CoA hydratase / 3-hydroxybutyryl-CoA epimerase / enoyl-CoA isomerase: MT1_2951.
  (S)-3-Hydroxybutanoyl-CoA <=> Acetoacetyl-CoA. (S)-3-Hydroxybutanoyl-CoA + NAD+ <=> Acetoacetyl-CoA + NADH + H+ (R01975, EC 1.1.1.35). Catalysed by 3-hydroxyacyl-CoA dehydrogenase / enoyl-CoA hydratase / 3-hydroxybutyryl-CoA epimerase / enoyl-CoA isomerase: MT1_2951; 3-hydroxyacyl-CoA dehydrogenase: MT1_0436.
  Acetoacetyl-CoA <=> Acetyl-CoA. 2 Acetyl-CoA <=> CoA + Acetoacetyl-CoA (R00238, EC 2.3.1.9). Catalysed by acetyl-CoA C-acetyltransferase: MT1_2162, MT1_2220, MT1_2270, MT1_3680.
  Pyruvate => Phosphoenolpyruvate. ATP + Pyruvate + H2O <=> AMP + Phosphoenolpyruvate + Orthophosphate (R00199, EC 2.7.9.2). Catalysed by pyruvate, water dikinase: MT1_2082.
  (R)-3-Hydroxybutanoyl-CoA <=> Crotonoyl-CoA. (R)-3-Hydroxybutanoyl-CoA <=> Crotonoyl-CoA + H2O (R03027, EC 4.2.1.55). Catalysed by 3-hydroxybutyryl-CoA dehydratase: MT1_1487.
  Pyruvate => Oxaloacetate. ATP + Pyruvate + HCO3- <=> ADP + Orthophosphate + Oxaloacetate (R00344, EC 6.4.1.1). Catalysed by pyruvate carboxylase subunit A: MT1_0069; pyruvate carboxylase subunit B: MT1_0068.
  Hydrogen peroxide => Oxygen. 2 Hydrogen peroxide <=> Oxygen + 2 H2O (R00009, EC 1.11.1.6). Catalysed by catalase: MT1_0187, MT1_3984.
  beta-D-Glucose 6-phosphate => D-Glucono-1,5-lactone 6-phosphate. beta-D-Glucose 6-phosphate + NAD+ <=> D-Glucono-1,5-lactone 6-phosphate + NADH + H+ (R10907, EC 1.1.1.363). Catalysed by glucose-6-phosphate 1-dehydrogenase: MT1_0073, MT1_2753.
  Acetate => Acetyl-CoA. ATP + Acetate + CoA <=> AMP + Diphosphate + Acetyl-CoA (R00235, EC 6.2.1.1). Catalysed by acetyl-CoA synthetase: MT1_2205, MT1_2962.
  10-Formyltetrahydrofolate => 5,10-Methenyltetrahydrofolate. 5,10-Methenyltetrahydrofolate + H2O <=> 10-Formyltetrahydrofolate + H+ (R01655, EC 3.5.4.9). Catalysed by methylenetetrahydrofolate dehydrogenase (NADP+) / methenyltetrahydrofolate cyclohydrolase: MT1_2520.
  5,10-Methenyltetrahydrofolate => 5,10-Methylenetetrahydrofolate. 5,10-Methylenetetrahydrofolate + NADP+ <=> 5,10-Methenyltetrahydrofolate + NADPH (R01220, EC 1.5.1.5). Catalysed by methylenetetrahydrofolate dehydrogenase (NADP+) / methenyltetrahydrofolate cyclohydrolase: MT1_2520.
  5,10-Methylenetetrahydrofolate => 5-Methyltetrahydrofolate. 5-Methyltetrahydrofolate + NAD+ <=> 5,10-Methylenetetrahydrofolate + NADH + H+ (R07168, EC 1.5.1.54). Catalysed by methylenetetrahydrofolate reductase (NADH): MT1_0781.
  Propanoyl-CoA => Propenoyl-CoA. Electron-transferring flavoprotein + Propanoyl-CoA <=> Reduced electron-transferring flavoprotein + Propenoyl-CoA (R04432, EC 1.3.8.1). Catalysed by butyryl-CoA dehydrogenase: MT1_2271.
  3-Oxopropanoate => Acetyl-CoA. 3-Oxopropanoate + CoA + NAD+ <=> Acetyl-CoA + CO2 + NADH + H+ (R00705, EC 1.2.1.18, 1.2.1.27). Catalysed by malonate-semialdehyde dehydrogenase (acetylating) / methylmalonate-semialdehyde dehydrogenase: MT1_2286, MT1_4342.
  3-Oxopropanoate => Acetyl-CoA. 3-Oxopropanoate + CoA + NADP+ <=> Acetyl-CoA + CO2 + NADPH + H+ (R00706, EC 1.2.1.18). Catalysed by malonate-semialdehyde dehydrogenase (acetylating) / methylmalonate-semialdehyde dehydrogenase: MT1_2286, MT1_4342.
  Oxaloacetate => Phosphoenolpyruvate. ATP + Oxaloacetate <=> ADP + Phosphoenolpyruvate + CO2 (R00341, EC 4.1.1.49). Catalysed by phosphoenolpyruvate carboxykinase (ATP): MT1_0547.
  (S)-Malate <=> Pyruvate + CO2. (S)-Malate + NADP+ <=> Pyruvate + CO2 + NADPH + H+ (R00216, EC 1.1.1.40). Catalysed by malate dehydrogenase (oxaloacetate-decarboxylating)(NADP+): MT1_4234.
  D-Ribose 5-phosphate <=> 5-Phospho-alpha-D-ribose 1-diphosphate. ATP + D-Ribose 5-phosphate <=> AMP + 5-Phospho-alpha-D-ribose 1-diphosphate (R01049, EC 2.7.6.1). Catalysed by ribose-phosphate pyrophosphokinase: MT1_1375.
  Pyruvate => Acetyl-CoA. Pyruvate + CoA + NAD+ <=> Acetyl-CoA + CO2 + NADH + H+ (R00209, EC 1.2.1.104). Catalysed by pyruvate dehydrogenase E1 component: MT1_0884; dihydrolipoyl dehydrogenase: MT1_2024; pyruvate dehydrogenase E2 component (dihydrolipoyllysine-residue acetyltransferase): MT1_0883.
  Butanoyl-CoA => Crotonoyl-CoA. Butanoyl-CoA + FAD <=> FADH2 + Crotonoyl-CoA (R01175, EC 1.3.8.1). Catalysed by butyryl-CoA dehydrogenase: MT1_2271.
  (S)-3-Hydroxybutanoyl-CoA <=> Acetoacetyl-CoA. (S)-3-Hydroxybutanoyl-CoA + NADP+ <=> Acetoacetyl-CoA + NADPH + H+ (R01976, EC 1.1.1.157). Catalysed by 3-hydroxybutyryl-CoA dehydrogenase: MT1_4361.
  2-Oxoglutarate => Succinyl-CoA. 2-Oxoglutarate + CoA + NAD+ <=> Succinyl-CoA + CO2 + NADH + H+ (R08549, EC 1.2.1.105). Catalysed by 2-oxoglutarate dehydrogenase E1 component: MT1_2022; dihydrolipoyl dehydrogenase: MT1_2024; 2-oxoglutarate dehydrogenase E2 component (dihydrolipoamide succinyltransferase): MT1_2023.
  alpha-D-Glucose 6-phosphate <=> beta-D-Fructose 6-phosphate (R02740, EC 5.3.1.9). Catalysed by glucose-6-phosphate isomerase: MT1_3678.
  L-Serine => Ammonia + Pyruvate. L-Serine <=> Pyruvate + Ammonia (R00220, EC 4.3.1.17, 4.3.1.19). Catalysed by L-serine dehydratase: MT1_3933; threonine dehydratase: MT1_0975, MT1_4427.
  Ammonia => Carbamoyl phosphate. ATP + Ammonia + HCO3- <=> ADP + Carbamoyl phosphate + H2O (R00150, EC 2.7.2.2). Catalysed by carbamate kinase: MT1_0738.
  Formate => CO2. Formate + NAD+ <=> H+ + CO2 + NADH (R00519, EC 1.17.1.9). Catalysed by formate dehydrogenase major subunit: MT1_0570, MT1_2493, MT1_2494, MT1_2719; formate dehydrogenase iron-sulfur subunit: MT1_0569, MT1_2492; formate dehydrogenase subunit delta: MT1_0571; formate dehydrogenase subunit gamma: MT1_0568, MT1_2491.
  Formaldehyde => Formate. S-Formylglutathione + H2O <=> Formate + Glutathione (R00527, EC 3.1.2.12). Catalysed by S-formylglutathione hydrolase: MT1_3316.
  Formaldehyde => Formate. Formaldehyde + NAD+ + H2O <=> Formate + NADH + H+ (R00604, EC 1.2.1.46). Catalysed by glutathione-independent formaldehyde dehydrogenase: MT1_3831.
  Formaldehyde => Formate. S-(Hydroxymethyl)glutathione + NAD+ <=> S-Formylglutathione + NADH + H+ (R06983, EC 1.1.1.284). Catalysed by S-(hydroxymethyl)glutathione dehydrogenase / alcohol dehydrogenase: MT1_3317, MT1_3846.
  Links beta-D-Glucose and D-Glucono-1,5-lactone. beta-D-Glucose + NAD+ <=> D-Glucono-1,5-lactone + NADH + H+ (R01520, EC 1.1.1.47). Catalysed by glucose 1-dehydrogenase: MT1_0830.
  D-Glucono-1,5-lactone => D-Gluconic acid. D-Glucono-1,5-lactone + H2O <=> D-Gluconic acid (R01519, EC 3.1.1.17). Catalysed by gluconolactonase: MT1_2164.
  Links beta-D-Glucose and D-Glucono-1,5-lactone. beta-D-Glucose + NADP+ <=> D-Glucono-1,5-lactone + NADPH + H+ (R01521, EC 1.1.1.47). Catalysed by glucose 1-dehydrogenase: MT1_0830.

This pathway is Carbon metabolism - Pseudomonas sp. MT-1.
KEGG pathway psmt01200
Class: Pathway map

Carbon metabolism is the most basic aspect of life. This map presents an overall view of central carbon metabolism, where the number of carbons is shown for each compound denoted by a circle, excluding a cofactor (CoA, CoM, THF, or THMPT) that is replaced by an asterisk. The map contains carbon utilization pathways of glycolysis (map00010), pentose phosphate pathway (map00030), and citrate cycle (map00020), and six known carbon fixation pathways (map00710 and map00720) as well as some pathways of methane metabolism (map00680). The six carbon fixation pathways are: (1) reductive pentose phosphate cycle (Calvin cycle) in plants and cyanobacteria that perform oxygenic photosynthesis, (2) reductive citrate cycle in photosynthetic green sulfur bacteria and some chemolithoautotrophs, (3) 3-hydroxypropionate bi-cycle in photosynthetic green nonsulfur bacteria, two variants of 4-hydroxybutyrate pathways in Crenarchaeota called (4) hydroxypropionate-hydroxybutyrate cycle and (5) dicarboxylate-hydroxybutyrate cycle, and (6) reductive acetyl-CoA pathway in methanogenic bacteria.

Modules complete in this genome
  Serine biosynthesis, glycerate-3P => serine (M00020)
  Cysteine biosynthesis, serine => cysteine (M00021)
  Citrate cycle, first carbon oxidation, oxaloacetate => 2-oxoglutarate (M00010)
  Citrate cycle, second carbon oxidation, 2-oxoglutarate => oxaloacetate (M00011)
  Glycolysis, core module involving three-carbon compounds (M00002)
  PRPP biosynthesis, ribose-5P => PRPP (M00005)
  Glycolysis (Embden-Meyerhof pathway), glucose => pyruvate (M00001)
  Pentose phosphate pathway, non-oxidative phase, fructose-6P => ribose-5P (M00007)
  Entner-Doudoroff pathway, glucose-6P => glyceraldehyde-3P + pyruvate (M00008)
  Citrate cycle (TCA cycle, Krebs cycle) (M00009)
  Glycine cleavage system (M00621)
  Phosphate acetyltransferase-acetate kinase pathway, acetyl-CoA => acetate (M00579)
  Pyruvate oxidation, pyruvate => acetyl-CoA (M00307)
  Methylcitrate cycle (M00982)
